Pathway: Metabolic pathways - Corallococcus macrosporus HW-1 (part 7 of 8)
KEGG pathway mfu01100
Organism: Corallococcus macrosporus HW-1 (Prokaryotes > Bacteria > Myxococcota > Corallococcus)
Genes are placed on KEGG's reference pathway by orthology. The organism may not use every step.

Further reactions
- Chitin <=> Chitobiose. Chitin + H2O <=> Chitobiose + Chitin (R02334, EC 3.2.1.14). Catalysed by chitinase: LILAB_00585, LILAB_02470, LILAB_19150, LILAB_22405, LILAB_30660.
- Chitobiose <=> N-Acetyl-D-glucosamine. Chitobiose + H2O <=> 2 N-Acetyl-D-glucosamine (R00022, EC 3.2.1.52). Catalysed by beta-N-acetylhexosaminidase: LILAB_13405.
- Uroporphyrinogen I <=> Coproporphyrinogen I. Uroporphyrinogen I <=> Coproporphyrinogen I + 4 CO2 (R04972, EC 4.1.1.37). Catalysed by uroporphyrinogen decarboxylase: LILAB_34695.
- Heme <=> Heme O. Heme + H2O + trans,trans-Farnesyl diphosphate <=> Heme O + Diphosphate (R07411, EC 2.5.1.141). Catalysed by heme o synthase: LILAB_34425.
- Heme O <=> Heme A. Heme O + H2O + 2 Acceptor <=> Heme A + 2 Reduced acceptor (R07412, EC 1.17.99.9). Catalysed by heme a synthase: LILAB_05840.
- Heme <=> Biliverdin. Heme + 6 Reduced ferredoxin + 3 Oxygen + 6 H+ <=> Biliverdin + Fe2+ + CO + 6 Oxidized ferredoxin + 3 H2O (R11579, EC 1.14.15.20). Catalysed by heme oxygenase (biliverdin-producing, ferredoxin): LILAB_35855.
- alpha-D-Ribose 1-phosphate <=> D-Ribose 5-phosphate (R01057, EC 5.4.2.2). Catalysed by phosphoglucomutase: LILAB_32410; phosphomannomutase / phosphoglucomutase: LILAB_14025.
- UMP <=> UTP. UTP + H2O <=> UMP + Diphosphate (R00662, EC 3.6.1.9, 3.6.1.-). Catalysed by nucleoside triphosphate diphosphatase: LILAB_31655; nucleoside triphosphate pyrophosphatase: LILAB_17730, LILAB_20890.
- UMP <=> Uridine. UMP + H2O <=> Uridine + Orthophosphate (R00963, EC 3.1.3.5). Catalysed by 5'-nucleotidase: LILAB_34455, LILAB_34635; 5'/3'-nucleotidase: surE; 5'-nucleotidase / UDP-sugar diphosphatase: LILAB_20040, LILAB_20985, LILAB_29945.
- UMP <=> Uracil. UMP + Diphosphate <=> Uracil + 5-Phospho-alpha-D-ribose 1-diphosphate (R00966, EC 2.4.2.9). Catalysed by uracil phosphoribosyltransferase: LILAB_03630, LILAB_08110, LILAB_33310.
- UMP <=> Uridine. UTP + Uridine <=> UDP + UMP (R00967). Catalysed by uridine kinase: LILAB_28955.
- UMP <=> Uridine. GTP + Uridine <=> GDP + UMP (R00968, EC 2.7.1.48). Catalysed by uridine kinase: LILAB_28955.
- UMP <=> Uridine. ITP + Uridine <=> IDP + UMP (R00970). Catalysed by uridine kinase: LILAB_28955.
- UMP <=> Uridine. dGTP + Uridine <=> dGDP + UMP (R01880). Catalysed by uridine kinase: LILAB_28955.
- UMP <=> Uridine. dTTP + Uridine <=> dTDP + UMP (R02097). Catalysed by uridine kinase: LILAB_28955.
- UMP <=> Uridine. dCTP + Uridine <=> dCDP + UMP (R02327). Catalysed by uridine kinase: LILAB_28955.
- UMP <=> Uridine. dUTP + Uridine <=> dUDP + UMP (R02332). Catalysed by uridine kinase: LILAB_28955.
- Thiamin diphosphate <=> Thiamin monophosphate. Thiamin diphosphate + H2O <=> Thiamin monophosphate + Orthophosphate (R00615, EC 3.6.1.-). Catalysed by ribosome biogenesis GTPase / thiamine phosphate phosphatase: LILAB_19080.
- Thiamin diphosphate <=> Thiamin triphosphate. Thiamin diphosphate + ADP <=> Thiamin triphosphate + AMP (R11319, EC 2.7.4.3). Catalysed by adenylate kinase: LILAB_24385.
- 1-Phosphatidyl-D-myo-inositol <=> Inositol 1-phosphate. 1-Phosphatidyl-D-myo-inositol + H2O <=> Inositol 1-phosphate + 1,2-Diacyl-sn-glycerol (R03332, EC 4.6.1.13). Catalysed by 1-phosphatidylinositol phosphodiesterase: LILAB_28190.
- Inositol 1-phosphate <=> myo-Inositol. Inositol 1-phosphate + H2O <=> myo-Inositol + Orthophosphate (R01185, EC 3.1.3.25). Catalysed by myo-inositol-1(or 4)-monophosphatase: LILAB_17390.
- 2-Polyprenyl-6-methoxy-1,4-benzoquinone <=> 2-Polyprenyl-3-methyl-6-methoxy-1,4-benzoquinone. 2-Polyprenyl-6-methoxy-1,4-benzoquinone + S-Adenosyl-L-methionine <=> 2-Polyprenyl-3-methyl-6-methoxy-1,4-benzoquinone + S-Adenosyl-L-homocysteine (R08774). Catalysed by demethylmenaquinone methyltransferase / 2-methoxy-6-polyprenyl-1,4-benzoquinol methylase: LILAB_25595.
- Links Ubiquinol and Ubiquinone. 2 Ubiquinol + Oxygen + 4 H+ <=> 2 Ubiquinone + 2 H2O + 4 H+ (R11325, EC 7.1.1.7). Catalysed by cytochrome bd ubiquinol oxidase subunit I: LILAB_11905; cytochrome bd ubiquinol oxidase subunit II: LILAB_11910.
- meso-2,6-Diaminoheptanedioate <=> UDP-N-acetylmuramoyl-L-alanyl-gamma-D-glutamyl-meso-2,6-diaminopimelate. ATP + UDP-N-acetylmuramoyl-L-alanyl-D-glutamate + meso-2,6-Diaminoheptanedioate <=> ADP + Orthophosphate + UDP-N-acetylmuramoyl-L-alanyl-gamma-D-glutamyl-meso-2,6-diaminopimelate (R02788, EC 6.3.2.13). Catalysed by UDP-N-acetylmuramoyl-L-alanyl-D-glutamate--2,6-diaminopimelate ligase: LILAB_35510.
- UDP-N-acetylmuramoyl-L-alanyl-gamma-D-glutamyl-meso-2,6-diaminopimelate <=> UDP-N-acetylmuramoyl-L-alanyl-D-glutamyl-6-carboxy-L-lysyl-D-alanyl-D-alanine. ATP + UDP-N-acetylmuramoyl-L-alanyl-gamma-D-glutamyl-meso-2,6-diaminopimelate + D-Alanyl-D-alanine <=> ADP + Orthophosphate + UDP-N-acetylmuramoyl-L-alanyl-D-glutamyl-6-carboxy-L-lysyl-D-alanyl-D-alanine (R04617, EC 6.3.2.10). Catalysed by UDP-N-acetylmuramoyl-tripeptide--D-alanyl-D-alanine ligase: LILAB_35505.
- UDP-N-acetylmuramoyl-L-alanyl-D-glutamyl-6-carboxy-L-lysyl-D-alanyl-D-alanine <=> Undecaprenyl-diphospho-N-acetylmuramoyl-L-alanyl-D-glutamyl-meso-2,6-diaminopimeloyl-D-alanyl-D-alanine. UDP-N-acetylmuramoyl-L-alanyl-D-glutamyl-6-carboxy-L-lysyl-D-alanyl-D-alanine + di-trans,poly-cis-Undecaprenyl phosphate <=> UMP + Undecaprenyl-diphospho-N-acetylmuramoyl-L-alanyl-D-glutamyl-meso-2,6-diaminopimeloyl-D-alanyl-D-alanine (R05630, EC 2.7.8.13). Catalysed by phospho-N-acetylmuramoyl-pentapeptide-transferase: mraY (LILAB_35500).
- Undecaprenyl-diphospho-N-acetylmuramoyl-L-alanyl-D-glutamyl-meso-2,6-diaminopimeloyl-D-alanyl-D-alanine <=> Undecaprenyl-diphospho-N-acetylmuramoyl-(N-acetylglucosamine)-L-alanyl-D-glutamyl-meso-2,6-diaminopimeloyl-D-alanyl-D-alanine. Undecaprenyl-diphospho-N-acetylmuramoyl-L-alanyl-D-glutamyl-meso-2,6-diaminopimeloyl-D-alanyl-D-alanine + UDP-N-acetyl-alpha-D-glucosamine <=> Undecaprenyl-diphospho-N-acetylmuramoyl-(N-acetylglucosamine)-L-alanyl-D-glutamyl-meso-2,6-diaminopimeloyl-D-alanyl-D-alanine + UDP (R05032, EC 2.4.1.227). Catalysed by UDP-N-acetylglucosamine--N-acetylmuramyl-(pentapeptide) pyrophosphoryl-undecaprenol N-acetylglucosamine transferase: murG (LILAB_35485).
- UDP-glucose <=> D-Glucose 1-phosphate. UDP-glucose + H2O <=> UMP + D-Glucose 1-phosphate (R00287, EC 3.6.1.9). Catalysed by nucleoside triphosphate diphosphatase: LILAB_31655.
- D-Glucose + ADP-glucose <=> alpha,alpha-Trehalose. ADP-glucose + D-Glucose <=> alpha,alpha-Trehalose + ADP (R08946, EC 2.4.1.245). Catalysed by trehalose synthase: LILAB_00130, LILAB_04900.
- UDP-glucose <=> alpha,alpha'-Trehalose 6-phosphate. UDP-glucose + alpha-D-Glucose 6-phosphate <=> UDP + alpha,alpha'-Trehalose 6-phosphate (R02737, EC 2.4.1.15). Catalysed by trehalose 6-phosphate synthase/phosphatase: LILAB_02635.
- alpha,alpha'-Trehalose 6-phosphate <=> alpha,alpha-Trehalose. alpha,alpha'-Trehalose 6-phosphate + H2O <=> alpha,alpha-Trehalose + Orthophosphate (R02778, EC 3.1.3.12). Catalysed by trehalose 6-phosphate synthase/phosphatase: LILAB_02635.
- Cellobiose <=> D-Glucose. Cellobiose + H2O <=> 2 D-Glucose (R00306, EC 3.2.1.21). Catalysed by beta-glucosidase: LILAB_11075; beta-glucosidase: LILAB_13735, LILAB_14940.
- Cellulose <=> Cellodextrin. Cellulose + H2O <=> Cellulose + Cellodextrin (R11307, EC 3.2.1.4). Catalysed by endoglucanase: LILAB_32135.
- Cellodextrin <=> Cellobiose. Cellodextrin + (n-2) H2O <=> (n-2) D-Glucose + Cellobiose (R02887, EC 3.2.1.21). Catalysed by beta-glucosidase: LILAB_11075; beta-glucosidase: LILAB_13735, LILAB_14940.
- Cellodextrin <=> Cellobiose (R11308, EC 3.2.1.4). Catalysed by endoglucanase: LILAB_32135.
- beta-D-Glucoside <=> D-Glucose. beta-D-Glucoside + H2O <=> D-Glucose + ROH (R03527, EC 3.2.1.21). Catalysed by beta-glucosidase: LILAB_11075; beta-glucosidase: LILAB_13735, LILAB_14940.
- UDP-glucose <=> alpha,alpha-Trehalose. UDP-glucose + D-Glucose <=> alpha,alpha-Trehalose + UDP (R11306, EC 2.4.1.245). Catalysed by trehalose synthase: LILAB_00130, LILAB_04900.
- D-Glucuronolactone <=> D-Glucarate. D-Glucuronolactone + NAD+ + 2 H2O <=> D-Glucarate + NADH + H+ (R02957, EC 1.2.1.3). Catalysed by aldehyde dehydrogenase (NAD+): LILAB_05690, LILAB_05695, LILAB_11495.
- O-Succinyl-L-homoserine <=> 2-Oxobutanoate. O-Succinyl-L-homoserine + H2O <=> 2-Oxobutanoate + Succinate + Ammonia (R00999, EC 2.5.1.48). Catalysed by cystathionine gamma-synthase: LILAB_03840, LILAB_17585.
- O-Succinyl-L-homoserine <=> L-Homocysteine. O-Succinyl-L-homoserine + Hydrogen sulfide <=> L-Homocysteine + Succinate (R01288, EC 2.5.1.48). Catalysed by cystathionine gamma-synthase: LILAB_03840, LILAB_17585.
- Indole-3-acetaldehyde <=> Indole-3-acetate. Indole-3-acetaldehyde + NAD+ + H2O <=> Indole-3-acetate + NADH + H+ (R02678, EC 1.2.1.3). Catalysed by aldehyde dehydrogenase (NAD+): LILAB_05690, LILAB_05695, LILAB_11495.
- (Indol-3-yl)acetamide <=> Indole-3-acetate. (Indol-3-yl)acetamide + H2O <=> Indole-3-acetate + Ammonia (R03096, EC 3.5.1.4). Catalysed by amidase: LILAB_14610, LILAB_22035, LILAB_25795.
- L-Formylkynurenine <=> Formylanthranilate. L-Formylkynurenine + H2O <=> Formylanthranilate + L-Alanine (R03936, EC 3.7.1.3). Catalysed by kynureninase: LILAB_04125.
- Anthranilate <=> L-Kynurenine. L-Kynurenine + H2O <=> Anthranilate + L-Alanine (R00987, EC 3.7.1.3). Catalysed by kynureninase: LILAB_04125.
- 3-Hydroxyanthranilate <=> Cinnavalininate. 2 3-Hydroxyanthranilate + 4 Oxygen <=> Cinnavalininate + 2 Superoxide + 2 Hydrogen peroxide + 2 H+ (R02670, EC 1.11.1.6). Catalysed by catalase: LILAB_15500, LILAB_30035.
- Nicotinate D-ribonucleotide <=> Nicotinate. Nicotinate D-ribonucleotide + Diphosphate + ADP + Orthophosphate <=> Nicotinate + 5-Phospho-alpha-D-ribose 1-diphosphate + ATP + H2O + H+ (R01724, EC 6.3.4.21). Catalysed by nicotinate phosphoribosyltransferase: LILAB_10570, LILAB_35350.
- Nicotinate D-ribonucleotide <=> Deamino-NAD+. Deamino-NAD+ + H2O <=> AMP + Nicotinate D-ribonucleotide (R03004, EC 3.6.1.22, 3.6.1.9). Catalysed by NAD+ diphosphatase: LILAB_06300; nucleoside triphosphate diphosphatase: LILAB_31655.
- Nicotinate D-ribonucleotide <=> Nicotinate D-ribonucleoside. Nicotinate D-ribonucleotide + H2O <=> Nicotinate D-ribonucleoside + Orthophosphate (R03346, EC 3.1.3.5). Catalysed by 5'-nucleotidase: LILAB_34455, LILAB_34635; 5'/3'-nucleotidase: surE; 5'-nucleotidase / UDP-sugar diphosphatase: LILAB_20040, LILAB_20985, LILAB_29945.
- Nicotinate D-ribonucleoside <=> Nicotinate. Nicotinate D-ribonucleoside + Orthophosphate <=> Nicotinate + alpha-D-Ribose 1-phosphate + H+ (R02295, EC 2.4.2.1). Catalysed by purine-nucleoside phosphorylase: LILAB_19225.
- NAD+ <=> NADP+. ATP + NAD+ <=> ADP + NADP+ (R00104, EC 2.7.1.23). Catalysed by NAD+ kinase: LILAB_34645.
- NAD+ <=> NADP+. NADPH + NAD+ <=> NADP+ + NADH (R00112, EC 1.6.1.1). Catalysed by NAD(P) transhydrogenase: LILAB_19750.
- NAD+ <=> Nicotinamide. NAD+ + Histone N6-acetyl-L-lysine + H2O <=> Nicotinamide + Histone-L-lysine + O-Acetyl-ADP-ribose + H+ (R10633, EC 2.3.1.286). Catalysed by NAD-dependent protein deacetylase/lipoamidase sirtuin 4: LILAB_19345; NAD-dependent protein deacetylase/lipoamidase: LILAB_24470.
- NAD+ <=> Nicotinamide. NAD+ + Protein N6-acetyl-L-lysine + H2O <=> Nicotinamide + Protein lysine + O-Acetyl-ADP-ribose + H+ (R10634, EC 2.3.1.286). Catalysed by NAD-dependent protein deacetylase/lipoamidase sirtuin 4: LILAB_19345; NAD-dependent protein deacetylase/lipoamidase: LILAB_24470.
- dGDP <=> dGTP. dGTP + Pyruvate <=> dGDP + Phosphoenolpyruvate (R01858, EC 2.7.1.40). Catalysed by pyruvate kinase: LILAB_14960, LILAB_25545.
- dGDP <=> dGMP. ATP + dGMP <=> ADP + dGDP (R02090, EC 2.7.4.8). Catalysed by guanylate kinase: gmk.
- dCDP <=> dCMP. ATP + dCMP <=> ADP + dCDP (R01665, EC 2.7.4.25). Catalysed by CMP/dCMP kinase: LILAB_28300.
- 4-Methyl-2-oxopentanoate <=> L-Leucine. L-Leucine + H2O + NAD+ <=> 4-Methyl-2-oxopentanoate + Ammonia + NADH + H+ (R01088, EC 1.4.1.9). Catalysed by leucine dehydrogenase: LILAB_03265.
- Links Enzyme N6-(lipoyl)lysine + 4-Methyl-2-oxopentanoate and [Dihydrolipoyllysine-residue (2-methylpropanoyl)transferase] S-(3-methylbutanoyl)dihydrolipoyllysine. 4-Methyl-2-oxopentanoate + Enzyme N6-(lipoyl)lysine <=> [Dihydrolipoyllysine-residue (2-methylpropanoyl)transferase] S-(3-methylbutanoyl)dihydrolipoyllysine + CO2 (R01702, EC 1.2.4.4). Catalysed by 2-oxoisovalerate dehydrogenase E1 component subunit alpha: LILAB_30825; 2-oxoisovalerate dehydrogenase E1 component subunit beta: LILAB_30830.
- L-Alanine <=> Pyruvate. L-Alanine + NAD+ + H2O <=> Pyruvate + Ammonia + NADH + H+ (R00396, EC 1.4.1.1). Catalysed by alanine dehydrogenase: LILAB_28885; alanine dehydrogenase: LILAB_09000.
- L-Alanine <=> D-Alanine (R00401, EC 5.1.1.1). Catalysed by alanine racemase: LILAB_10600.
- Formate <=> CO2. Formate + NAD+ <=> H+ + CO2 + NADH (R00519, EC 1.17.1.9). Catalysed by formate dehydrogenase major subunit: LILAB_27475, LILAB_27480; formate dehydrogenase iron-sulfur subunit: LILAB_27485.
- L-Citrulline <=> L-Arginine. L-Arginine + H2O <=> L-Citrulline + Ammonia (R00552, EC 3.5.3.6). Catalysed by arginine deiminase: LILAB_30095.
- 4-Guanidinobutanamide <=> 4-Guanidinobutanoate. 4-Guanidinobutanamide + H2O <=> 4-Guanidinobutanoate + Ammonia (R03180, EC 3.5.1.4). Catalysed by amidase: LILAB_14610, LILAB_22035, LILAB_25795.
- Indole <=> L-Tryptophan. L-Serine + Indole <=> L-Tryptophan + H2O (R00674, EC 4.2.1.20). Catalysed by tryptophan synthase alpha chain: LILAB_15940; tryptophan synthase beta chain: LILAB_15945.
- Pyridoxal phosphate <=> Pyridoxamine phosphate. Pyridoxamine phosphate + H2O + Oxygen <=> Pyridoxal phosphate + Ammonia + Hydrogen peroxide (R00277, EC 1.4.3.5). Catalysed by pyridoxamine 5'-phosphate oxidase: LILAB_02305.
- D-Gluconic acid <=> 6-Phospho-D-gluconate. ATP + D-Gluconic acid <=> ADP + 6-Phospho-D-gluconate (R01737, EC 2.7.1.12). Catalysed by gluconokinase: LILAB_05750.
- O-Phospho-L-serine <=> L-Cysteine. O-Phospho-L-serine + Hydrogen sulfide <=> L-Cysteine + Orthophosphate (R07274, EC 2.5.1.47). Catalysed by cysteine synthase: LILAB_00885, LILAB_03750, LILAB_29010.
- Thiamine <=> 5-(2-Hydroxyethyl)-4-methylthiazole. Thiamine + Pyridine <=> Heteropyrithiamine + 5-(2-Hydroxyethyl)-4-methylthiazole (R02863, EC 2.5.1.2). Catalysed by thiamine pyridinylase: LILAB_30640.
- Thymine <=> Thymidine. Thymidine + Orthophosphate <=> Thymine + 2-Deoxy-D-ribose 1-phosphate (R01570, EC 2.4.2.2). Catalysed by pyrimidine-nucleoside phosphorylase: LILAB_36025.
- Thymidine <=> dTMP. ATP + Thymidine <=> ADP + dTMP (R01567, EC 2.7.1.21). Catalysed by thymidine kinase: LILAB_33315.
- dTTP <=> dTMP. dTTP + H2O <=> dTMP + Diphosphate (R11323, EC 3.6.1.9, 3.6.1.-). Catalysed by nucleoside triphosphate diphosphatase: LILAB_31655; nucleoside triphosphate pyrophosphatase: LILAB_17730, LILAB_20890.
- Thymidine <=> dTMP. dTMP + H2O <=> Thymidine + Orthophosphate (R01569, EC 3.1.3.5). Catalysed by 5'-nucleotidase: LILAB_34455, LILAB_34635; 5'/3'-nucleotidase: surE; 5'-nucleotidase / UDP-sugar diphosphatase: LILAB_20040, LILAB_20985, LILAB_29945.
- 7,8-Diaminononanoate <=> 8-Amino-7-(carboxyamino)nonanoate. 7,8-Diaminononanoate + CO2 <=> 8-Amino-7-(carboxyamino)nonanoate (R12933, EC 6.3.3.3). Catalysed by dethiobiotin synthetase: LILAB_02430.
- 3-Hydroxypimeloyl-CoA <=> 3-Oxopimeloyl-CoA. 3-Hydroxypimeloyl-CoA + NAD+ <=> 3-Oxopimeloyl-CoA + NADH + H+ (R05305, EC 1.1.1.35). Catalysed by 3-hydroxyacyl-CoA dehydrogenase / enoyl-CoA hydratase / 3-hydroxybutyryl-CoA epimerase: LILAB_11490, fadJ; 3-hydroxyacyl-CoA dehydrogenase: LILAB_33645.
- 3-Oxopimeloyl-CoA <=> Glutaryl-CoA. 3-Oxopimeloyl-CoA + CoA <=> Glutaryl-CoA + Acetyl-CoA (R05586, EC 2.3.1.16). Catalysed by acetyl-CoA acyltransferase: LILAB_33640, fadI.
- Biotin <=> Biotinyl-5'-AMP. ATP + Biotin <=> Diphosphate + Biotinyl-5'-AMP (R01074, EC 6.3.4.15). Catalysed by BirA family transcriptional regulator, biotin operon repressor / biotin---[acetyl-CoA-carboxylase] ligase: LILAB_28920.
- Biotinyl-5'-AMP <=> Holo-[carboxylase]. Biotinyl-5'-AMP + Apo-[carboxylase] <=> AMP + Holo-[carboxylase] (R05145, EC 6.3.4.15). Catalysed by BirA family transcriptional regulator, biotin operon repressor / biotin---[acetyl-CoA-carboxylase] ligase: LILAB_28920.
- (S)-Ureidoglycolate <=> Urea. (S)-Ureidoglycolate <=> Glyoxylate + Urea (R00776, EC 4.3.2.3). Catalysed by ureidoglycolate lyase: LILAB_35830.
- Urea <=> HCO3-. Urea + 2 H2O <=> HCO3- + 2 Ammonia (R13420, EC 3.5.1.5). Catalysed by urease subunit alpha: ureC (LILAB_04630); urease subunit gamma/beta: LILAB_04625.
- HCO3- <=> CO2. HCO3- + H+ <=> CO2 + H2O (R10092, EC 4.2.1.1). Catalysed by carbonic anhydrase: LILAB_05745, LILAB_31855, LILAB_31860; carbonic anhydrase: LILAB_15160.
- ADP-glucose <=> alpha-Maltose 1-phosphate. ADP-glucose + D-Glucose 1-phosphate <=> ADP + alpha-Maltose 1-phosphate (R11530, EC 2.4.1.342). Catalysed by alpha-maltose-1-phosphate synthase: LILAB_09110, LILAB_26185.
- alpha-Maltose 1-phosphate <=> Amylose. alpha-Maltose 1-phosphate + Amylose(n) <=> Orthophosphate + Amylose(n+2) (R09994, EC 2.4.99.16). Catalysed by starch synthase (maltosyl-transferring): LILAB_26570.
- Starch <=> Dextrin. Starch <=> Dextrin + Maltose (R02112, EC 3.2.1.1). Catalysed by maltose alpha-D-glucosyltransferase / alpha-amylase: LILAB_26565.
- Maltodextrin <=> Maltose. Maltodextrin + H2O <=> Maltose (R11262, EC 3.2.1.1). Catalysed by maltose alpha-D-glucosyltransferase / alpha-amylase: LILAB_26565.
- Maltose <=> alpha,alpha-Trehalose (R01557, EC 5.4.99.16). Catalysed by maltose alpha-D-glucosyltransferase / alpha-amylase: LILAB_26565.
- Maltose <=> D-Glucose. Amylose + n D-Glucose <=> n Maltose (R05196, EC 2.4.1.25). Catalysed by 4-alpha-glucanotransferase: LILAB_06200, LILAB_14235.
- Maltose <=> alpha-Maltose 1-phosphate. ATP + Maltose <=> ADP + alpha-Maltose 1-phosphate (R09945, EC 2.7.1.175). Catalysed by maltokinase: LILAB_26560.
- S-Adenosyl-L-homocysteine <=> S-Inosyl-L-homocysteine. S-Adenosyl-L-homocysteine + H2O <=> S-Inosyl-L-homocysteine + Ammonia (R00193, EC 3.5.4.28). Catalysed by 5-methylthioadenosine/S-adenosylhomocysteine deaminase: LILAB_33545, LILAB_36000.
- 7,8-Dihydrobiopterin <=> Biopterin. 7,8-Dihydrobiopterin + NADP+ <=> Biopterin + NADPH + H+ (R12644, EC 1.5.1.33). Catalysed by pteridine reductase: LILAB_12085.
- Tetrahydrobiopterin <=> Biopterin. Tetrahydrobiopterin + 2 NADP+ <=> Biopterin + 2 NADPH + 2 H+ (R01812, EC 1.5.1.33). Catalysed by pteridine reductase: LILAB_12085.
- Tetrahydrobiopterin <=> 4a-Hydroxytetrahydrobiopterin. L-Phenylalanine + Tetrahydrobiopterin + Oxygen <=> L-Tyrosine + 4a-Hydroxytetrahydrobiopterin (R07211, EC 1.14.16.1). Catalysed by phenylalanine-4-hydroxylase: LILAB_33600.
- 4a-Hydroxytetrahydrobiopterin <=> Dihydrobiopterin. 4a-Hydroxytetrahydrobiopterin <=> Dihydrobiopterin + H2O (R04734, EC 4.2.1.96). Catalysed by 4a-hydroxytetrahydrobiopterin dehydratase: LILAB_12600.
- Tetrahydrobiopterin <=> 7,8-Dihydrobiopterin. Tetrahydrobiopterin + NADP+ <=> 7,8-Dihydrobiopterin + NADPH + H+ (R11765, EC 1.5.1.3, 1.5.1.33). Catalysed by dihydrofolate reductase: LILAB_16550; pteridine reductase: LILAB_12085.
- O-Acetyl-L-serine <=> S-Sulfo-L-cysteine. O-Acetyl-L-serine + Thiosulfate <=> S-Sulfo-L-cysteine + Acetate (R03132, EC 2.5.1.144). Catalysed by S-sulfo-L-cysteine synthase (O-acetyl-L-serine-dependent): LILAB_21605.
- Naringenin <=> Naringenin 7-O-beta-D-glucoside. Naringenin 7-O-beta-D-glucoside + H2O <=> Naringenin + beta-D-Glucose (R13081, EC 3.2.1.21). Catalysed by beta-glucosidase: LILAB_11075; beta-glucosidase: LILAB_13735, LILAB_14940.
- 3,4-Dihydroanhydrorhodovibrin <=> 3',4'-Dihydrorhodovibrin. 3,4-Dihydroanhydrorhodovibrin + H2O <=> 3',4'-Dihydrorhodovibrin (R07528, EC 4.2.1.131). Catalysed by carotenoid 1,2-hydratase: LILAB_04220.
- L-2,4-Diaminobutanoate <=> 1,3-Diaminopropane. L-2,4-Diaminobutanoate <=> 1,3-Diaminopropane + CO2 (R07650, EC 4.1.1.86). Catalysed by L-2,4-diaminobutyrate decarboxylase: LILAB_12540.
- (S)-4-Hydroxymandelonitrile <=> Dhurrin. Dhurrin + H2O <=> (S)-4-Hydroxymandelonitrile + beta-D-Glucose (R10035, EC 3.2.1.21). Catalysed by beta-glucosidase: LILAB_11075; beta-glucosidase: LILAB_13735, LILAB_14940.
- Sphinganine 1-phosphate <=> Ethanolamine phosphate. Sphinganine 1-phosphate <=> Ethanolamine phosphate + Hexadecanal (R02464, EC 4.1.2.27). Catalysed by sphinganine-1-phosphate aldolase: LILAB_22125, LILAB_33085.
- Sphinganine <=> Dihydroceramide. Dihydroceramide + H2O <=> Fatty acid + Sphinganine (R06518, EC 3.5.1.23). Catalysed by neutral ceramidase: LILAB_05765.
- Phytosphingosine <=> Phytoceramide. Phytoceramide + H2O <=> Fatty acid + Phytosphingosine (R06528, EC 3.5.1.23). Catalysed by neutral ceramidase: LILAB_05765.
- Formaldehyde <=> Formate. Formaldehyde + NAD+ + H2O <=> Formate + NADH + H+ (R00604, EC 1.2.1.46). Catalysed by glutathione-independent formaldehyde dehydrogenase: LILAB_04645, LILAB_34735.
- S-(Hydroxymethyl)glutathione <=> S-Formylglutathione. S-(Hydroxymethyl)glutathione + NAD+ <=> S-Formylglutathione + NADH + H+ (R06983, EC 1.1.1.284). Catalysed by S-(hydroxymethyl)glutathione dehydrogenase / alcohol dehydrogenase: LILAB_10925.
- S-Formylglutathione <=> Formate. S-Formylglutathione + H2O <=> Formate + Glutathione (R00527, EC 3.1.2.12). Catalysed by S-formylglutathione hydrolase: LILAB_10930.
- Molybdoenzyme molybdenum cofactor <=> Guanylyl molybdenum cofactor. Molybdoenzyme molybdenum cofactor + GTP <=> Guanylyl molybdenum cofactor + Diphosphate (R11581, EC 2.7.7.77). Catalysed by molybdenum cofactor guanylyltransferase: LILAB_09245.
- Molybdoenzyme molybdenum cofactor <=> Cytidylyl molybdenum cofactor. Molybdoenzyme molybdenum cofactor + CTP <=> Cytidylyl molybdenum cofactor + Diphosphate (R11582, EC 2.7.7.76). Catalysed by molybdenum cofactor cytidylyltransferase: LILAB_11210, LILAB_15710.
- gamma-L-Glutamyl-L-cysteine <=> 5-Oxoproline + L-Cysteine (R02743, EC 4.3.2.9). Catalysed by gamma-glutamylcyclotransferase: LILAB_26540.
- 5-Oxoproline <=> L-Glutamate. ATP + 5-Oxoproline + 2 H2O <=> ADP + Orthophosphate + L-Glutamate (R00251, EC 3.5.2.9). Catalysed by 5-oxoprolinase (ATP-hydrolysing) subunit A: LILAB_00900; 5-oxoprolinase (ATP-hydrolysing) subunit C: LILAB_00905.
- Propanoate <=> Propanoyl-CoA. ATP + Propanoate + CoA <=> AMP + Diphosphate + Propanoyl-CoA (R00925, EC 6.2.1.1). Catalysed by acetyl-CoA synthetase: LILAB_20525.
- D-Tagatose 6-phosphate <=> D-Tagatose 1,6-bisphosphate. D-Tagatose 6-phosphate + ATP <=> D-Tagatose 1,6-bisphosphate + ADP (R03236, EC 2.7.1.11). Catalysed by 6-phosphofructokinase 2: LILAB_19560; ATP-dependent phosphofructokinase / diphosphate-dependent phosphofructokinase: LILAB_14605, LILAB_28205.
- D-Tagatose 6-phosphate <=> D-Tagatose 1,6-bisphosphate. CTP + D-Tagatose 6-phosphate <=> CDP + D-Tagatose 1,6-bisphosphate (R03237, EC 2.7.1.11). Catalysed by 6-phosphofructokinase 2: LILAB_19560.
- D-Tagatose 6-phosphate <=> D-Tagatose 1,6-bisphosphate. UTP + D-Tagatose 6-phosphate <=> UDP + D-Tagatose 1,6-bisphosphate (R03238, EC 2.7.1.11). Catalysed by 6-phosphofructokinase 2: LILAB_19560.
- D-Tagatose 6-phosphate <=> D-Tagatose 1,6-bisphosphate. ITP + D-Tagatose 6-phosphate <=> IDP + D-Tagatose 1,6-bisphosphate (R03239, EC 2.7.1.11). Catalysed by 6-phosphofructokinase 2: LILAB_19560.
- myo-Inositol 4-phosphate <=> myo-Inositol. myo-Inositol 4-phosphate + H2O <=> myo-Inositol + Orthophosphate (R01186, EC 3.1.3.25). Catalysed by myo-inositol-1(or 4)-monophosphatase: LILAB_17390.
- 1D-myo-Inositol 3-phosphate <=> myo-Inositol. ATP + myo-Inositol <=> ADP + 1D-myo-Inositol 3-phosphate (R07279, EC 2.7.1.64). Catalysed by 1D-myo-inositol 3-kinase: LILAB_04965.
- 4-Aminobutyraldehyde <=> 4-Aminobutanoate. 4-Aminobutyraldehyde + NADP+ + H2O <=> 4-Aminobutanoate + NADPH + H+ (R01986, EC 1.2.1.3). Catalysed by aldehyde dehydrogenase (NAD+): LILAB_05690, LILAB_05695, LILAB_11495.
- 4-Aminobutyraldehyde <=> 4-Aminobutanoate. 4-Aminobutyraldehyde + NAD+ + H2O <=> 4-Aminobutanoate + NADH + H+ (R02549, EC 1.2.1.3). Catalysed by aldehyde dehydrogenase (NAD+): LILAB_05690, LILAB_05695, LILAB_11495.
- 3,4-Dihydroxymandelaldehyde <=> 3,4-Dihydroxyphenylethyleneglycol. 3,4-Dihydroxyphenylethyleneglycol + NAD+ <=> 3,4-Dihydroxymandelaldehyde + NADH + H+ (R04880, EC 1.1.1.1). Catalysed by S-(hydroxymethyl)glutathione dehydrogenase / alcohol dehydrogenase: LILAB_10925; alcohol dehydrogenase, propanol-preferring: LILAB_06415.
- L-Glutamate 5-semialdehyde <=> L-Glutamate. L-Glutamate 5-semialdehyde + NAD+ + H2O <=> L-Glutamate + NADH + H+ (R00245, EC 1.2.1.88). Catalysed by 1-pyrroline-5-carboxylate dehydrogenase: LILAB_16810.
- 3'-Phosphoadenylyl sulfate <=> Adenylyl sulfate. 3'-Phosphoadenylyl sulfate + H2O <=> Adenylyl sulfate + Orthophosphate (R00508, EC 3.1.3.7). Catalysed by 3'(2'), 5'-bisphosphate nucleotidase: LILAB_19545.
- Lactose <=> alpha-D-Glucose + D-Galactose. Lactose + H2O <=> alpha-D-Glucose + D-Galactose (R01678, EC 3.2.1.23). Catalysed by beta-galactosidase: LILAB_13730.
- sn-Glycerol 3-phosphate <=> Glycerone phosphate. sn-Glycerol 3-phosphate + NAD+ <=> Glycerone phosphate + NADH + H+ (R00842, EC 1.1.1.94). Catalysed by glycerol-3-phosphate dehydrogenase (NAD(P)+): gpsA (LILAB_02030).
- sn-Glycerol 3-phosphate <=> Glycerone phosphate. sn-Glycerol 3-phosphate + NADP+ <=> Glycerone phosphate + NADPH + H+ (R00844, EC 1.1.1.94). Catalysed by glycerol-3-phosphate dehydrogenase (NAD(P)+): gpsA.
- sn-Glycerol 3-phosphate <=> Glycerol. ATP + Glycerol <=> ADP + sn-Glycerol 3-phosphate (R00847, EC 2.7.1.30). Catalysed by glycerol kinase: LILAB_12610.
- sn-Glycerol 3-phosphate <=> Glycerone phosphate. sn-Glycerol 3-phosphate + FAD <=> Glycerone phosphate + FADH2 (R00848, EC 1.1.5.3). Catalysed by glycerol-3-phosphate dehydrogenase: LILAB_09765.
- sn-Glycerol 3-phosphate <=> 1-Acyl-sn-glycerol 3-phosphate. Acyl phosphate + sn-Glycerol 3-phosphate <=> 1-Acyl-sn-glycerol 3-phosphate + Orthophosphate (R12241, EC 2.3.1.275). Catalysed by acyl phosphate:glycerol-3-phosphate acyltransferase: LILAB_01445.
- Acylglycerone phosphate <=> O-Alkylglycerone phosphate. Acylglycerone phosphate + Long-chain alcohol <=> O-Alkylglycerone phosphate + Long-chain acid anion (R04311, EC 2.5.1.26). Catalysed by alkyldihydroxyacetonephosphate synthase: LILAB_00290.
- 1,2-Diacyl-sn-glycerol <=> Phosphatidate. ATP + 1,2-Diacyl-sn-glycerol <=> ADP + Phosphatidate (R02240, EC 2.7.1.107). Catalysed by diacylglycerol kinase (ATP): LILAB_21770.
- 1,2-Diacyl-sn-glycerol <=> 3-D-Glucosyl-1,2-diacylglycerol. UDP-glucose + 1,2-Diacyl-sn-glycerol <=> UDP + 3-D-Glucosyl-1,2-diacylglycerol (R02689, EC 2.4.1.336). Catalysed by 1,2-diacylglycerol 3-beta-glucosyltransferase: LILAB_09195.
- Phytic acid <=> D-myo-Inositol 1,2,4,5,6-pentakisphosphate. Phytic acid + H2O <=> D-myo-Inositol 1,2,4,5,6-pentakisphosphate + Orthophosphate (R03371, EC 3.1.3.8). Catalysed by 3-phytase: LILAB_34460.
- Phosphatidylethanolamine <=> Phosphatidate. Phosphatidylethanolamine + H2O <=> Ethanolamine + Phosphatidate (R02051, EC 3.1.4.4). Catalysed by phospholipase D1/2: LILAB_12705.
- CDP-diacylglycerol <=> Phosphatidylglycerophosphate. CDP-diacylglycerol + sn-Glycerol 3-phosphate <=> CMP + Phosphatidylglycerophosphate (R01801, EC 2.7.8.5). Catalysed by CDP-diacylglycerol---glycerol-3-phosphate 3-phosphatidyltransferase: LILAB_09920, LILAB_31070.
- Cardiolipin <=> Phosphatidylglycerol. 2 Phosphatidylglycerol <=> Cardiolipin + Glycerol (R07390, EC 2.7.8.-). Catalysed by cardiolipin synthase A/B: LILAB_01980, LILAB_06150, LILAB_08200, LILAB_14400, LILAB_14860.
- D-Glucose 6-phosphate <=> D-Glucose. ATP + D-Glucose <=> ADP + D-Glucose 6-phosphate (R00299, EC 2.7.1.2). Catalysed by glucokinase: LILAB_03490, LILAB_14035.
- D-Glucose 6-phosphate <=> D-Fructose 6-phosphate (R00771, EC 5.3.1.9). Catalysed by glucose-6-phosphate isomerase: pgi.
- D-Glucose 6-phosphate <=> 1D-myo-Inositol 3-phosphate (R07324, EC 5.5.1.4). Catalysed by myo-inositol-1-phosphate synthase: LILAB_06440.
- Lactosylceramide <=> Glucosylceramide. Lactosylceramide + H2O <=> Glucosylceramide + D-Galactose (R03355, EC 3.2.1.23). Catalysed by beta-galactosidase: LILAB_13730.
- Glutathione <=> Cys-Gly. Glutathione + H2O <=> Cys-Gly + L-Glutamate (R00494, EC 3.4.19.13). Catalysed by gamma-glutamyltranspeptidase / glutathione hydrolase: LILAB_01875.
- Cys-Gly <=> Glycine + L-Cysteine. Cys-Gly + H2O <=> L-Cysteine + Glycine (R00899, EC 3.4.11.1, 3.4.11.2). Catalysed by leucyl aminopeptidase: LILAB_32740; aminopeptidase N: LILAB_05585.
- Glutathione <=> (5-L-Glutamyl)-L-amino acid. Glutathione + L-Amino acid <=> Cys-Gly + (5-L-Glutamyl)-L-amino acid (R01262, EC 2.3.2.2). Catalysed by gamma-glutamyltranspeptidase / glutathione hydrolase: LILAB_01875.
- (5-L-Glutamyl)-L-amino acid <=> 5-Oxoproline. (5-L-Glutamyl)-L-amino acid <=> 5-Oxoproline + L-Amino acid (R03749, EC 4.3.2.9). Catalysed by gamma-glutamylcyclotransferase: LILAB_26540.
- Glutathione <=> R-S-Glutathione. RX + Glutathione <=> Halide + R-S-Glutathione (R03522, EC 2.5.1.18). Catalysed by glutathione S-transferase: LILAB_01600, LILAB_04355, LILAB_06090, LILAB_08285, LILAB_12505, LILAB_15630, LILAB_22640, LILAB_26155, LILAB_26395, LILAB_28295.
- R-S-Glutathione <=> R-S-Cysteinylglycine. R-S-Glutathione + H2O <=> R-S-Cysteinylglycine + L-Glutamate (R03916, EC 2.3.2.2). Catalysed by gamma-glutamyltranspeptidase / glutathione hydrolase: LILAB_01875.
